One subsystem of 1287303.0 (lanl/friendlyNets), a genome-scale metabolic model of Mesorhizobium sp. LSHC432A00: 8 reactions and 23 genes.
The model file names no subsystems; reactions are grouped by the subsystem or pathway that their identifiers have in BiGG, VMH, KEGG or MetaCyc, so a group may be only a fragment of its pathway.

1. 2-phenylacetamide amidohydrolase, EC 3.5.1.4
   2-Phenylacetamide + H2O + H+ ⇌ PACT + NH3  (cytosol)
   Genes: ESX39672.1

2. acetaldehyde:NAD+ oxidoreductase (CoA-acetylating), EC 1.2.1.10
   Acetaldehyde + NAD + CoA ⇌ NADH + Acetyl-CoA + H+  (cytosol)
   Genes: ESX34937.1 or ESX39377.1 or ESX31139.1 or ESX31125.1 or ESX35308.1 or ESX33911.1

3. Succinyl-CoA:acetyl-CoA C-acyltransferase, EC 2.3.1.-, 2.3.1.16, 2.3.1.174
   Acetyl-CoA + 5 H+ + Succinyl-CoA → CoA + 3-Oxoadipyl-CoA  (cytosol)
   Genes: ESX38724.1

4. (S)-3-hydroxyacyl-CoA:NAD+ oxidoreductase, EC 1.1.1.157, 1.1.1.35
   (3S)-3-Hydroxyadipyl-CoA + NAD + 4 H+ ⇌ NADH + 3-Oxoadipyl-CoA  (cytosol)
   Genes: ESX37484.1 and (ESX34903.1 or ESX37484.1)

5. L-Phenylalanine,tetrahydrobiopterin:oxygen oxidoreductase (4-hydroxylating), EC 1.14.16.1
   Tetrahydrobiopterin + O2 + L-Phenylalanine → Dihydrobiopterin + H2O + L-Tyrosine  (cytosol)
   Genes: ESX36890.1

6. L-phenylalanine carboxy-lyase (phenylethylamine-forming), EC 4.1.1.28, 4.1.1.53
   L-Phenylalanine + H+ → Phenethylamine + CO2  (cytosol)
   Genes: ESX39126.1 or ESX39910.1

7. L-Phenylalanine:2-oxoglutarate aminotransferase, EC 2.6.1.1, 2.6.1.5, 2.6.1.57
   2-Oxoglutarate + L-Phenylalanine ⇌ L-Glutamate + Phenylpyruvate  (cytosol)
   Genes: ESX33213.1 or ESX38674.1 or ESX35151.1 or ESX34907.1 or ESX39004.1 or ESX37360.1 or ESX30954.1 or ((ESX39751.1 or ESX36250.1) and ESX39751.1)

8. Phenylpyruvate:oxygen oxidoreductase (hydroxylating,decarboxylating), EC 1.13.11.27
   Phenylpyruvate + O2 → 2-Hydroxyphenylacetate + CO2  (cytosol)
   Genes: ESX33992.1

Subsystem: Phenylalanine metabolism